One subsystem of AGORA 1.03 Methylobacterium radiotolerans JCM 2831, a genome-scale metabolic model of Methylobacterium radiotolerans JCM 2831: 17 reactions and 27 genes.

1. ATP phosphoribosyltransferase, EC 2.4.2.17
   ATP + 5-Phospho-alpha-D-ribose 1-diphosphate => Diphosphate + 1-(5-Phosphoribosyl)-ATP  (cytosol)
   Genes: 426355.14.peg.4369 or 426355.14.peg.4370 or 426355.14.peg.495

2. phosphoribosyl-ATP pyrophosphatase, EC 3.6.1.31
   H2O + 1-(5-Phosphoribosyl)-ATP => H+ + Diphosphate + 1-(5-Phosphoribosyl)-AMP  (cytosol)
   Genes: g.1428.peg.4513 and g.1428.peg.564

3. phosphoribosyl-AMP cyclohydrolase, EC 3.5.4.19
   H2O + 1-(5-Phosphoribosyl)-AMP => 1-(5-Phosphoribosyl)-5-[(5-phosphoribosylamino)methylideneamino]imidazole-4-carboxamide  (cytosol)
   Genes: (g.1428.peg.4513 and g.1428.peg.564) or g.1428.peg.1952

4. 1-(5-phosphoribosyl)-5-[(5-phosphoribosylamino)methylideneamino)imidazole-4-carboxamide isomerase, EC 5.3.1.16
   1-(5-Phosphoribosyl)-5-[(5-phosphoribosylamino)methylideneamino]imidazole-4-carboxamide <=> 5-[(5-phospho-1-deoxyribulos-1-ylamino)methylideneamino]-1-(5-phosphoribosyl)imidazole-4-carboxamide  (cytosol)
   Genes: g.1428.peg.4412

5. Imidazole-glycerol-3-phosphate synthase, EC 2.4.2.-, 4.1.3.-, 4.3.2.
   L-glutamine + 5-[(5-phospho-1-deoxyribulos-1-ylamino)methylideneamino]-1-(5-phosphoribosyl)imidazole-4-carboxamide => 5-Amino-1-(5-Phospho-D-ribosyl)imidazole-4-carboxamide + D-erythro-1-(Imidazol-4-yl)glycerol 3-phosphate + L-glutamate(1-) + H+  (cytosol)
   Genes: 426355.14.peg.494

6. imidazoleglycerol-phosphate dehydratase, EC 4.2.1.19
   D-erythro-1-(Imidazol-4-yl)glycerol 3-phosphate => H2O + 3-(Imidazol-4-yl)-2-oxopropyl phosphate  (cytosol)
   Genes: 426355.14.peg.492

7. Histidinol-phosphate aminotransferase (EC 2.6.1.9)
   2-Oxoglutarate + L-Histidinol phosphate <=> L-glutamate(1-) + 3-(Imidazol-4-yl)-2-oxopropyl phosphate  (cytosol)
   Genes: 426355.14.peg.1932

8. Nforglu[c] amidohydrolase, EC 3.5.1.68
   H2O + N-Formyl-L-glutamate <=> Formate + L-glutamate(1-)  (cytosol)
   Genes: g.1428.peg.6122

9. histidinol-phosphatase, EC 3.1.3.15
   H2O + L-Histidinol phosphate => L-Histidinol + phosphate  (cytosol)
   Genes: 426355.14.peg.1260 or 426355.14.peg.2199

10. histidinol dehydrogenase, EC 1.1.1.23
   H2O + L-Histidinol + 2 NAD+ => 3 H+ + L-histidine + 2 NADH  (cytosol)
   Genes: 426355.14.peg.1052 or 426355.14.peg.3588

11. Histidine Decarboxylase, EC 4.1.1.22, 4.1.1.28
   H+ + L-histidine => CO2 + histamium  (cytosol)
   Genes: g.1428.peg.4552 or g.1428.peg.3615

12. L-histidinol:NAD+ oxidoreductase
   L-Histidinol + NAD+ <=> H+ + L-Histidinal + NADH  (cytosol)
   Genes: g.1428.peg.2580 or g.1428.peg.2580

13. L-histidinal:NAD+ oxidoreductase
   H2O + L-Histidinal + NAD+ => 2 H+ + L-histidine + NADH  (cytosol)
   Genes: g.1428.peg.2580 or g.1428.peg.2580

14. Imidazole Acetaldeyde Dehydrogenase, EC 1.2.1.3
   H2O + imidazole-4-acetaldehyde + NAD+ => 2 H+ + imidazol-4-ylacetate + NADH  (cytosol)
   Genes: g.1428.peg.5176 or g.1428.peg.2227 or g.1428.peg.4136 or g.1428.peg.407 or g.1428.peg.1534

15. iad[c] amidohydrolase
   H2O + Indole-3-acetamide => indole-3-acetate + Ammonium  (cytosol)
   Genes: g.1428.peg.5044 or g.1428.peg.3327

16. Imidazolonepropionase, EC 3.5.2, 3.5.2.7
   4-Imidazolone-5-propanoate + H2O => N-Formimidoyl-L-glutamate + H+  (cytosol)
   Genes: g.1428.peg.1959

17. formimidoylglutamase, EC 3.5.3.8
   N-Formimidoyl-L-glutamate + H2O + H+ => Formamide + L-glutamate(1-)  (cytosol)
   Genes: g.1428.peg.5443

Subsystem: Histidine metabolism